Pathway: Biosynthesis of amino acids - Alteromonas sp. RKMC-009
KEGG pathway alr01230
Organism: Alteromonas sp. RKMC-009 (Prokaryotes > Bacteria > other Gammaproteobacteria > Alteromonas)
Projected from a reference pathway through KEGG orthologs, so not all of it need apply to this organism.
Class: Pathway map

Valine/isoleucine biosynthesis, pyruvate => valine / 2-oxobutanoate => isoleucine (module M00019, complete in this genome)
(1) Pyruvate => (S)-2-Acetolactate. (S)-2-Acetolactate + CO2 <=> 2 Pyruvate (R00226, EC 2.2.1.6). Catalysed by acetolactate synthase I/II/III large subunit: DS731_02525, DS731_06490, DS731_18570; acetolactate synthase I/III small subunit: ilvN (DS731_18565).
(2) (S)-2-Acetolactate <=> 3-Hydroxy-3-methyl-2-oxobutanoic acid (R05071, EC 1.1.1.86). Catalysed by ketol-acid reductoisomerase: ilvC (DS731_21305).
(3) 3-Hydroxy-3-methyl-2-oxobutanoic acid => (R)-2,3-Dihydroxy-3-methylbutanoate. (R)-2,3-Dihydroxy-3-methylbutanoate + NADP+ <=> 3-Hydroxy-3-methyl-2-oxobutanoic acid + NADPH + H+ (R04440, EC 1.1.1.86). Catalysed by ketol-acid reductoisomerase: ilvC.
Alternative to steps 2-3: (S)-2-Acetolactate => (R)-2,3-Dihydroxy-3-methylbutanoate. (R)-2,3-Dihydroxy-3-methylbutanoate + NADP+ <=> (S)-2-Acetolactate + NADPH + H+ (R04439, EC 1.1.1.86). Catalysed by ketol-acid reductoisomerase: ilvC.
(4) (R)-2,3-Dihydroxy-3-methylbutanoate => 3-Methyl-2-oxobutanoic acid. (R)-2,3-Dihydroxy-3-methylbutanoate <=> 3-Methyl-2-oxobutanoic acid + H2O (R04441, EC 4.2.1.9). Catalysed by dihydroxy-acid dehydratase: ilvD (DS731_21280).
(5) 3-Methyl-2-oxobutanoic acid <=> L-Valine. L-Valine + 2-Oxoglutarate <=> 3-Methyl-2-oxobutanoic acid + L-Glutamate (R01214, EC 2.6.1.42). Catalysed by branched-chain amino acid aminotransferase: DS731_20155, DS731_21285.
(6) New starting compound: 2-Oxobutanoate => (S)-2-Aceto-2-hydroxybutanoate. Pyruvate + 2-Oxobutanoate <=> (S)-2-Aceto-2-hydroxybutanoate + CO2 (R08648, EC 2.2.1.6). Catalysed by acetolactate synthase I/II/III large subunit: DS731_02525, DS731_06490, DS731_18570; acetolactate synthase I/III small subunit: ilvN.
(7) (S)-2-Aceto-2-hydroxybutanoate <=> (R)-3-Hydroxy-3-methyl-2-oxopentanoate (R05069, EC 1.1.1.86). Catalysed by ketol-acid reductoisomerase: ilvC.
(8) (R)-3-Hydroxy-3-methyl-2-oxopentanoate => (R)-2,3-Dihydroxy-3-methylpentanoate. (R)-2,3-Dihydroxy-3-methylpentanoate + NADP+ <=> (R)-3-Hydroxy-3-methyl-2-oxopentanoate + NADPH + H+ (R05068, EC 1.1.1.86). Catalysed by ketol-acid reductoisomerase: ilvC.
(9) (R)-2,3-Dihydroxy-3-methylpentanoate => (S)-3-Methyl-2-oxopentanoic acid. (R)-2,3-Dihydroxy-3-methylpentanoate <=> (S)-3-Methyl-2-oxopentanoic acid + H2O (R05070, EC 4.2.1.9). Catalysed by dihydroxy-acid dehydratase: ilvD.
(10) (S)-3-Methyl-2-oxopentanoic acid <=> L-Isoleucine. L-Isoleucine + 2-Oxoglutarate <=> (S)-3-Methyl-2-oxopentanoic acid + L-Glutamate (R02199, EC 2.6.1.42). Catalysed by branched-chain amino acid aminotransferase: DS731_20155, DS731_21285.

Lysine biosynthesis, succinyl-DAP pathway, aspartate => lysine (module M00016, complete in this genome)
(1) L-Aspartate => 4-Phospho-L-aspartate. ATP + L-Aspartate <=> ADP + 4-Phospho-L-aspartate (R00480, EC 2.7.2.4). Catalysed by aspartate kinase: lysC (DS731_04190); bifunctional aspartokinase / homoserine dehydrogenase 1: thrA (DS731_15915).
(2) 4-Phospho-L-aspartate => L-Aspartate 4-semialdehyde. L-Aspartate 4-semialdehyde + Orthophosphate + NADP+ <=> 4-Phospho-L-aspartate + NADPH + H+ (R02291, EC 1.2.1.11). Catalysed by aspartate-semialdehyde dehydrogenase: DS731_13600, asd (DS731_17200).
(3) L-Aspartate 4-semialdehyde => (2S,4S)-4-Hydroxy-2,3,4,5-tetrahydrodipicolinate. L-Aspartate 4-semialdehyde + Pyruvate <=> (2S,4S)-4-Hydroxy-2,3,4,5-tetrahydrodipicolinate + H2O (R10147, EC 4.3.3.7). Catalysed by 4-hydroxy-tetrahydrodipicolinate synthase: DS731_11475.
(4) (2S,4S)-4-Hydroxy-2,3,4,5-tetrahydrodipicolinate => 2,3,4,5-Tetrahydrodipicolinate. 2,3,4,5-Tetrahydrodipicolinate + NAD+ + H2O <=> (2S,4S)-4-Hydroxy-2,3,4,5-tetrahydrodipicolinate + NADH + H+ (R04198, EC 1.17.1.8). Catalysed by 4-hydroxy-tetrahydrodipicolinate reductase: dapB (DS731_13345). Alternatively: 2,3,4,5-Tetrahydrodipicolinate + NADP+ + H2O <=> (2S,4S)-4-Hydroxy-2,3,4,5-tetrahydrodipicolinate + NADPH + H+ (R04199, EC 1.17.1.8). Catalysed by 4-hydroxy-tetrahydrodipicolinate reductase: dapB.
(5) 2,3,4,5-Tetrahydrodipicolinate => N-Succinyl-2-L-amino-6-oxoheptanedioate. Succinyl-CoA + 2,3,4,5-Tetrahydrodipicolinate + H2O <=> CoA + N-Succinyl-2-L-amino-6-oxoheptanedioate (R04365, EC 2.3.1.117). Catalysed by 2,3,4,5-tetrahydropyridine-2,6-dicarboxylate N-succinyltransferase: dapD (DS731_06090).
(6) N-Succinyl-2-L-amino-6-oxoheptanedioate => N-Succinyl-LL-2,6-diaminoheptanedioate. N-Succinyl-LL-2,6-diaminoheptanedioate + 2-Oxoglutarate <=> N-Succinyl-2-L-amino-6-oxoheptanedioate + L-Glutamate (R04475, EC 2.6.1.17). Catalysed by acetylornithine/N-succinyldiaminopimelate aminotransferase: DS731_18865.
(7) N-Succinyl-LL-2,6-diaminoheptanedioate => LL-2,6-Diaminoheptanedioate. N-Succinyl-LL-2,6-diaminoheptanedioate + H2O <=> Succinate + LL-2,6-Diaminoheptanedioate (R02734, EC 3.5.1.18). Catalysed by succinyl-diaminopimelate desuccinylase: dapE (DS731_13050).
(8) LL-2,6-Diaminoheptanedioate <=> meso-2,6-Diaminoheptanedioate (R02735, EC 5.1.1.7). Catalysed by diaminopimelate epimerase: dapF (DS731_02190).
(9) meso-2,6-Diaminoheptanedioate => L-Lysine. meso-2,6-Diaminoheptanedioate <=> L-Lysine + CO2 (R00451, EC 4.1.1.20). Catalysed by diaminopimelate decarboxylase: lysA (DS731_02195).

Histidine biosynthesis, PRPP => histidine (module M00026, complete in this genome)
(1) 5-Phospho-alpha-D-ribose 1-diphosphate => 1-(5-Phospho-D-ribosyl)-ATP. 1-(5-Phospho-D-ribosyl)-ATP + Diphosphate <=> ATP + 5-Phospho-alpha-D-ribose 1-diphosphate (R01071, EC 2.4.2.17). Catalysed by ATP phosphoribosyltransferase: hisG (DS731_13860).
(2) 1-(5-Phospho-D-ribosyl)-ATP => Phosphoribosyl-AMP. 1-(5-Phospho-D-ribosyl)-ATP + H2O <=> Phosphoribosyl-AMP + Diphosphate (R04035, EC 3.6.1.31). Catalysed by phosphoribosyl-AMP cyclohydrolase / phosphoribosyl-ATP pyrophosphohydrolase: DS731_13895.
(3) Phosphoribosyl-AMP => 5-(5-Phospho-D-ribosylaminoformimino)-1-(5-phosphoribosyl)-imidazole-4-carboxamide. Phosphoribosyl-AMP + H2O <=> 5-(5-Phospho-D-ribosylaminoformimino)-1-(5-phosphoribosyl)-imidazole-4-carboxamide (R04037, EC 3.5.4.19). Catalysed by phosphoribosyl-AMP cyclohydrolase / phosphoribosyl-ATP pyrophosphohydrolase: DS731_13895.
(4) 5-(5-Phospho-D-ribosylaminoformimino)-1-(5-phosphoribosyl)-imidazole-4-carboxamide <=> N-(5'-Phospho-D-1'-ribulosylformimino)-5-amino-1-(5''-phospho-D-ribosyl)-4-imidazolecarboxamide (R04640, EC 5.3.1.16). Catalysed by phosphoribosylformimino-5-aminoimidazole carboxamide ribotide isomerase: hisA (DS731_13885).
(5) N-(5'-Phospho-D-1'-ribulosylformimino)-5-amino-1-(5''-phospho-D-ribosyl)-4-imidazolecarboxamide => D-erythro-1-(Imidazol-4-yl)glycerol 3-phosphate. N-(5'-Phospho-D-1'-ribulosylformimino)-5-amino-1-(5''-phospho-D-ribosyl)-4-imidazolecarboxamide + L-Glutamine <=> D-erythro-1-(Imidazol-4-yl)glycerol 3-phosphate + 1-(5'-Phosphoribosyl)-5-amino-4-imidazolecarboxamide + L-Glutamate (R04558, EC 4.3.2.10). Catalysed by imidazole glycerol-phosphate synthase subunit HisF: hisF (DS731_13890); imidazole glycerol-phosphate synthase subunit HisH: hisH (DS731_13880).
(6) D-erythro-1-(Imidazol-4-yl)glycerol 3-phosphate => 3-(Imidazol-4-yl)-2-oxopropyl phosphate. D-erythro-1-(Imidazol-4-yl)glycerol 3-phosphate <=> 3-(Imidazol-4-yl)-2-oxopropyl phosphate + H2O (R03457, EC 4.2.1.19). Catalysed by imidazoleglycerol-phosphate dehydratase / histidinol-phosphatase: hisB (DS731_13875).
(7) 3-(Imidazol-4-yl)-2-oxopropyl phosphate => L-Histidinol phosphate. L-Histidinol phosphate + 2-Oxoglutarate <=> 3-(Imidazol-4-yl)-2-oxopropyl phosphate + L-Glutamate (R03243, EC 2.6.1.9). Catalysed by histidinol-phosphate aminotransferase: hisC (DS731_13870), DS731_15875, DS731_17305.
(8) L-Histidinol phosphate => L-Histidinol. L-Histidinol phosphate + H2O <=> L-Histidinol + Orthophosphate (R03013, EC 3.1.3.15). Catalysed by imidazoleglycerol-phosphate dehydratase / histidinol-phosphatase: hisB.
(9) L-Histidinol => L-Histidinal. L-Histidinol + NAD+ <=> L-Histidinal + NADH + H+ (R03012, EC 1.1.1.23). Catalysed by histidinol dehydrogenase: hisD (DS731_13865).
(10) L-Histidinal => L-Histidine. L-Histidinal + H2O + NAD+ <=> L-Histidine + NADH + H+ (R01163, EC 1.1.1.23). Catalysed by histidinol dehydrogenase: hisD.

Shikimate pathway, phosphoenolpyruvate + erythrose-4P => chorismate (module M00022, complete in this genome)
(1) Phosphoenolpyruvate + D-Erythrose 4-phosphate => 2-Dehydro-3-deoxy-D-arabino-heptonate 7-phosphate. Phosphoenolpyruvate + D-Erythrose 4-phosphate + H2O <=> 2-Dehydro-3-deoxy-D-arabino-heptonate 7-phosphate + Orthophosphate (R01826, EC 2.5.1.54). Catalysed by 3-deoxy-7-phosphoheptulonate synthase: DS731_07845, DS731_08195.
(2) 2-Dehydro-3-deoxy-D-arabino-heptonate 7-phosphate => 3-Dehydroquinate. 2-Dehydro-3-deoxy-D-arabino-heptonate 7-phosphate <=> 3-Dehydroquinate + Orthophosphate (R03083, EC 4.2.3.4). Catalysed by 3-dehydroquinate synthase: aroB (DS731_18810).
(3) 3-Dehydroquinate => 3-Dehydroshikimate. 3-Dehydroquinate <=> 3-Dehydroshikimate + H2O (R03084, EC 4.2.1.10). Catalysed by 3-dehydroquinate dehydratase II: aroQ (DS731_17020), aroQ (DS731_20660).
(4) 3-Dehydroshikimate => Shikimate. Shikimate + NADP+ <=> 3-Dehydroshikimate + NADPH + H+ (R02413, EC 1.1.1.25). Catalysed by shikimate dehydrogenase: aroE (DS731_00150).
(5) Shikimate => Shikimate 3-phosphate. ATP + Shikimate <=> ADP + Shikimate 3-phosphate (R02412, EC 2.7.1.71). Catalysed by shikimate kinase: aroK (DS731_18805).
(6) Shikimate 3-phosphate => 5-O-(1-Carboxyvinyl)-3-phosphoshikimate. Phosphoenolpyruvate + Shikimate 3-phosphate <=> Orthophosphate + 5-O-(1-Carboxyvinyl)-3-phosphoshikimate (R03460, EC 2.5.1.19). Catalysed by 3-phosphoshikimate 1-carboxyvinyltransferase: aroA (DS731_11410).
(7) 5-O-(1-Carboxyvinyl)-3-phosphoshikimate => Chorismate. 5-O-(1-Carboxyvinyl)-3-phosphoshikimate <=> Chorismate + Orthophosphate (R01714, EC 4.2.3.5). Catalysed by chorismate synthase: aroC (DS731_07140).

Tryptophan biosynthesis, chorismate => tryptophan (module M00023, complete in this genome)
(1) Chorismate => Anthranilate. Chorismate + Ammonia <=> Anthranilate + Pyruvate + H2O (R00985, EC 4.1.3.27). Catalysed by anthranilate synthase component I: DS731_08455; anthranilate synthase component II: DS731_08450. Alternatively: Chorismate + L-Glutamine <=> Anthranilate + Pyruvate + L-Glutamate (R00986, EC 4.1.3.27). Catalysed by anthranilate synthase component I: DS731_08455; anthranilate synthase component II: DS731_08450.
(2) Anthranilate => N-(5-Phospho-D-ribosyl)anthranilate. N-(5-Phospho-D-ribosyl)anthranilate + Diphosphate <=> Anthranilate + 5-Phospho-alpha-D-ribose 1-diphosphate (R01073, EC 2.4.2.18). Catalysed by anthranilate phosphoribosyltransferase: trpD (DS731_08445).
(3) N-(5-Phospho-D-ribosyl)anthranilate <=> 1-(2-Carboxyphenylamino)-1-deoxy-D-ribulose 5-phosphate (R03509, EC 5.3.1.24). Catalysed by indole-3-glycerol phosphate synthase / phosphoribosylanthranilate isomerase: trpCF (DS731_08440).
(4) 1-(2-Carboxyphenylamino)-1-deoxy-D-ribulose 5-phosphate => Indoleglycerol phosphate. 1-(2-Carboxyphenylamino)-1-deoxy-D-ribulose 5-phosphate <=> Indoleglycerol phosphate + CO2 + H2O (R03508, EC 4.1.1.48). Catalysed by indole-3-glycerol phosphate synthase / phosphoribosylanthranilate isomerase: trpCF.
(5) Indoleglycerol phosphate => L-Tryptophan. L-Serine + Indoleglycerol phosphate <=> L-Tryptophan + D-Glyceraldehyde 3-phosphate + H2O (R02722, EC 4.2.1.20). Catalysed by tryptophan synthase alpha chain: trpA (DS731_08430); tryptophan synthase beta chain: trpB (DS731_08435).

Glycolysis, core module involving three-carbon compounds (module M00002, complete in this genome)
(1) Glycerone phosphate <=> D-Glyceraldehyde 3-phosphate. D-Glyceraldehyde 3-phosphate <=> Glycerone phosphate (R01015, EC 5.3.1.1). Catalysed by triosephosphate isomerase (TIM): DS731_09790.
(2) D-Glyceraldehyde 3-phosphate <=> 3-Phospho-D-glyceroyl phosphate. D-Glyceraldehyde 3-phosphate + Orthophosphate + NAD+ <=> 3-Phospho-D-glyceroyl phosphate + NADH + H+ (R01061, EC 1.2.1.12). Catalysed by glyceraldehyde 3-phosphate dehydrogenase (phosphorylating): gap (DS731_09595), DS731_09630.
(3) 3-Phospho-D-glyceroyl phosphate <=> 3-Phospho-D-glycerate. ATP + 3-Phospho-D-glycerate <=> ADP + 3-Phospho-D-glyceroyl phosphate (R01512, EC 2.7.2.3). Catalysed by phosphoglycerate kinase: DS731_04675.
(4) 3-Phospho-D-glycerate <=> 2-Phospho-D-glycerate. 2-Phospho-D-glycerate <=> 3-Phospho-D-glycerate (R01518, EC 5.4.2.11). Catalysed by 2,3-bisphosphoglycerate-dependent phosphoglycerate mutase: gpmA (DS731_20085); 2,3-bisphosphoglycerate-dependent phosphoglycerate mutase: DS731_13550.
(5) 2-Phospho-D-glycerate <=> Phosphoenolpyruvate. 2-Phospho-D-glycerate <=> Phosphoenolpyruvate + H2O (R00658, EC 4.2.1.11). Catalysed by enolase 1/2/3: DS731_05860.
(6) Phosphoenolpyruvate => Pyruvate. ATP + Pyruvate <=> ADP + Phosphoenolpyruvate (R00200, EC 2.7.1.40). Catalysed by pyruvate kinase: pyk (DS731_09545).

Threonine biosynthesis, aspartate => homoserine => threonine (module M00018, complete in this genome)
(1) L-Aspartate => 4-Phospho-L-aspartate. Reaction R00480 (lysC, thrA), as in step 1 of module M00016.
(2) 4-Phospho-L-aspartate => L-Aspartate 4-semialdehyde. Reaction R02291 (DS731_13600, asd), as in step 2 of module M00016.
(3) L-Aspartate 4-semialdehyde => L-Homoserine. L-Homoserine + NAD+ <=> L-Aspartate 4-semialdehyde + NADH + H+ (R01773, EC 1.1.1.3). Catalysed by bifunctional aspartokinase / homoserine dehydrogenase 1: thrA. Alternatively: L-Homoserine + NADP+ <=> L-Aspartate 4-semialdehyde + NADPH + H+ (R01775, EC 1.1.1.3). Catalysed by bifunctional aspartokinase / homoserine dehydrogenase 1: thrA.
(4) L-Homoserine => O-Phospho-L-homoserine. ATP + L-Homoserine <=> ADP + O-Phospho-L-homoserine (R01771, EC 2.7.1.39). Catalysed by homoserine kinase: thrB (DS731_15910).
(5) O-Phospho-L-homoserine => L-Threonine. O-Phospho-L-homoserine + H2O <=> L-Threonine + Orthophosphate (R01466, EC 4.2.3.1). Catalysed by threonine synthase: thrC (DS731_15905).

Pentose phosphate pathway, non-oxidative phase, fructose-6P => ribose-5P (module M00007, complete in this genome)
(1) D-Fructose 6-phosphate + D-Glyceraldehyde 3-phosphate <=> D-Erythrose 4-phosphate + D-Xylulose 5-phosphate (R01067, EC 2.2.1.1). Catalysed by transketolase: tkt (DS731_04665), tkt (DS731_20485).
(2) D-Erythrose 4-phosphate + D-Fructose 6-phosphate <=> Sedoheptulose 7-phosphate + D-Glyceraldehyde 3-phosphate. Sedoheptulose 7-phosphate + D-Glyceraldehyde 3-phosphate <=> D-Erythrose 4-phosphate + D-Fructose 6-phosphate (R08575, EC 2.2.1.2). Catalysed by transaldolase: tal (DS731_15885), tal (DS731_20480).
(3) Sedoheptulose 7-phosphate + D-Glyceraldehyde 3-phosphate <=> D-Ribose 5-phosphate + D-Xylulose 5-phosphate (R01641, EC 2.2.1.1). Catalysed by transketolase: tkt.
(4) D-Xylulose 5-phosphate <=> D-Ribulose 5-phosphate. D-Ribulose 5-phosphate <=> D-Xylulose 5-phosphate (R01529, EC 5.1.3.1). Catalysed by ribulose-phosphate 3-epimerase: DS731_18845.
(5) D-Ribulose 5-phosphate <=> D-Ribose 5-phosphate. D-Ribose 5-phosphate <=> D-Ribulose 5-phosphate (R01056, EC 5.3.1.6). Catalysed by ribose 5-phosphate isomerase A: rpiA (DS731_15375).

Citrate cycle, first carbon oxidation, oxaloacetate => 2-oxoglutarate (module M00010, complete in this genome)
(1) Oxaloacetate + Acetyl-CoA => Citrate. Citrate + CoA <=> Acetyl-CoA + H2O + Oxaloacetate (R00351, EC 2.3.3.1, 2.3.3.5). Catalysed by citrate synthase: DS731_10410; 2-methylcitrate synthase: prpC (DS731_16080).
(2) Citrate => Isocitrate. Citrate <=> cis-Aconitate + H2O (R01325, EC 4.2.1.3). Catalysed by aconitate hydratase: acnA (DS731_19285); aconitate hydratase 2 / 2-methylisocitrate dehydratase: acnB (DS731_04180), DS731_08400. Then: Isocitrate <=> cis-Aconitate + H2O (R01900, EC 4.2.1.3). Catalysed by aconitate hydratase: acnA; aconitate hydratase 2 / 2-methylisocitrate dehydratase: acnB, DS731_08400. Alternatively: Citrate <=> Isocitrate (R01324, EC 4.2.1.3). Catalysed by aconitate hydratase: acnA; aconitate hydratase 2 / 2-methylisocitrate dehydratase: acnB, DS731_08400.
(3) Isocitrate => 2-Oxoglutarate. Isocitrate + NADP+ <=> Oxalosuccinate + NADPH + H+ (R01899, EC 1.1.1.42). Catalysed by isocitrate dehydrogenase: DS731_09485. Then: Oxalosuccinate <=> 2-Oxoglutarate + CO2 (R00268, EC 1.1.1.42). Catalysed by isocitrate dehydrogenase: DS731_09485. Alternatively: Isocitrate + NADP+ <=> 2-Oxoglutarate + CO2 + NADPH + H+ (R00267, EC 1.1.1.42). Catalysed by isocitrate dehydrogenase: DS731_09485. Alternatively: Isocitrate + NAD+ <=> 2-Oxoglutarate + CO2 + NADH + H+ (R00709, EC 1.1.1.41). Catalysed by isocitrate dehydrogenase (NAD+): DS731_06015.

Serine biosynthesis, glycerate-3P => serine (module M00020, complete in this genome)
(1) 3-Phospho-D-glycerate <=> 3-Phosphonooxypyruvate. 3-Phospho-D-glycerate + NAD+ <=> 3-Phosphonooxypyruvate + NADH + H+ (R01513, EC 1.1.1.95). Catalysed by D-3-phosphoglycerate dehydrogenase / 2-oxoglutarate reductase: serA (DS731_15380).
(2) 3-Phosphonooxypyruvate <=> O-Phospho-L-serine. O-Phospho-L-serine + 2-Oxoglutarate <=> 3-Phosphonooxypyruvate + L-Glutamate (R04173, EC 2.6.1.52). Catalysed by phosphoserine aminotransferase: serC (DS731_11415).
(3) O-Phospho-L-serine => L-Serine. O-Phospho-L-serine + H2O <=> L-Serine + Orthophosphate (R00582, EC 3.1.3.3). Catalysed by phosphoserine phosphatase: serB (DS731_14205).

Proline biosynthesis, glutamate => proline (module M00015, complete in this genome)
(1) L-Glutamate => L-Glutamyl 5-phosphate. ATP + L-Glutamate <=> ADP + L-Glutamyl 5-phosphate (R00239, EC 2.7.2.11). Catalysed by glutamate 5-kinase: proB (DS731_10260), proB (DS731_21360).
(2) L-Glutamyl 5-phosphate => L-Glutamate 5-semialdehyde. L-Glutamate 5-semialdehyde + Orthophosphate + NADP+ <=> L-Glutamyl 5-phosphate + NADPH + H+ (R03313, EC 1.2.1.41). Catalysed by glutamate-5-semialdehyde dehydrogenase: DS731_10265.
(3) L-Glutamate 5-semialdehyde => (S)-1-Pyrroline-5-carboxylate. L-Glutamate 5-semialdehyde <=> (S)-1-Pyrroline-5-carboxylate + H2O (R03314). Non-enzymatic.
(4) (S)-1-Pyrroline-5-carboxylate => L-Proline. L-Proline + NADP+ <=> (S)-1-Pyrroline-5-carboxylate + NADPH + H+ (R01251, EC 1.5.1.2). Catalysed by pyrroline-5-carboxylate reductase: DS731_15835.

Cysteine biosynthesis, serine => cysteine (module M00021, complete in this genome)
(1) L-Serine => O-Acetyl-L-serine. L-Serine + Acetyl-CoA <=> O-Acetyl-L-serine + CoA (R00586, EC 2.3.1.30). Catalysed by serine O-acetyltransferase: cysE (DS731_02170), cysE (DS731_14705), DS731_14850.
(2) O-Acetyl-L-serine + Hydrogen sulfide => L-Cysteine. O-Acetyl-L-serine + Hydrogen sulfide <=> L-Cysteine + Acetate (R00897, EC 2.5.1.47). Catalysed by cysteine synthase: cysK (DS731_11610), DS731_17180.

Methionine biosynthesis, aspartate => homoserine => methionine (module M00017, partly present)
(1) L-Aspartate => 4-Phospho-L-aspartate. Reaction R00480 (lysC, thrA), as in step 1 of module M00016.
(2) 4-Phospho-L-aspartate => L-Aspartate 4-semialdehyde. Reaction R02291 (DS731_13600, asd), as in step 2 of module M00016.
(3) L-Aspartate 4-semialdehyde => L-Homoserine. Reaction R01773 (thrA), as in step 3 of module M00018. Alternatively: Reaction R01775 (thrA), as in step 3 of module M00018.
(4) L-Homoserine => O-Succinyl-L-homoserine. Succinyl-CoA + L-Homoserine <=> CoA + O-Succinyl-L-homoserine (R01777, EC 2.3.1.46). Catalysed by homoserine O-acetyltransferase/O-succinyltransferase: DS731_08615; homoserine O-succinyltransferase/O-acetyltransferase: metA (DS731_06685).
(5) O-Succinyl-L-homoserine => L-Cystathionine. Reaction R03260. No gene is listed for this step.
(6) From the product of step 3: L-Homoserine => O-Phospho-L-homoserine. Reaction R01771 (thrB), as in step 4 of module M00018.
(7) O-Phospho-L-homoserine => L-Cystathionine. Reaction R13363. No gene is listed for this step.
(8) L-Cystathionine => L-Homocysteine. L-Cystathionine + H2O <=> L-Homocysteine + Ammonia + Pyruvate (R01286, EC 4.4.1.13). Catalysed by cysteine-S-conjugate beta-lyase: DS731_11295, DS731_16240.
(9) L-Homocysteine => L-Methionine. 5-Methyltetrahydrofolate + L-Homocysteine <=> Tetrahydrofolate + L-Methionine (R00946, EC 2.1.1.13). Catalysed by 5-methyltetrahydrofolate--homocysteine methyltransferase: metH (DS731_06695). Alternatively: 5-Methyltetrahydropteroyltri-L-glutamate + L-Homocysteine <=> Tetrahydropteroyltri-L-glutamate + L-Methionine (R04405, EC 2.1.1.14). Catalysed by 5-methyltetrahydropteroyltriglutamate--homocysteine methyltransferase: DS731_01305.

Ornithine biosynthesis, glutamate => ornithine (module M00028, partly present)
(1) L-Glutamate => N-Acetyl-L-glutamate. Acetyl-CoA + L-Glutamate <=> CoA + N-Acetyl-L-glutamate (R00259, EC 2.3.1.1). Catalysed by amino-acid N-acetyltransferase: DS731_18735.
(2) N-Acetyl-L-glutamate => N-Acetyl-L-glutamate 5-phosphate. ATP + N-Acetyl-L-glutamate <=> ADP + N-Acetyl-L-glutamate 5-phosphate (R02649, EC 2.7.2.8). Catalysed by acetylglutamate kinase: argB (DS731_18715).
(3) N-Acetyl-L-glutamate 5-phosphate => N-Acetyl-L-glutamate 5-semialdehyde. N-Acetyl-L-glutamate 5-semialdehyde + Orthophosphate + NADP+ <=> N-Acetyl-L-glutamate 5-phosphate + NADPH + H+ (R03443, EC 1.2.1.38). Catalysed by N-acetyl-gamma-glutamyl-phosphate reductase: argC (DS731_18710).
(4) N-Acetyl-L-glutamate 5-semialdehyde => N-Acetylornithine. N-Acetylornithine + 2-Oxoglutarate <=> N-Acetyl-L-glutamate 5-semialdehyde + L-Glutamate (R02283, EC 2.6.1.11). Catalysed by acetylornithine/N-succinyldiaminopimelate aminotransferase: DS731_18865.
(5) N-Acetylornithine => L-Ornithine. Reaction R00669 or R02282. No gene is listed for this step.

Phenylalanine biosynthesis, chorismate => phenylpyruvate => phenylalanine (module M00024, partly present)
(1) Chorismate <=> Prephenate (R01715, EC 5.4.99.5). Catalysed by chorismate mutase / prephenate dehydratase: pheA (DS731_07880); chorismate mutase / prephenate dehydrogenase: tyrA (DS731_07850).
(2) Prephenate => Phenylpyruvate. Prephenate <=> Phenylpyruvate + H2O + CO2 (R01373, EC 4.2.1.51). Catalysed by chorismate mutase / prephenate dehydratase: pheA.
(3) Phenylpyruvate => L-Phenylalanine. L-Phenylalanine + 2-Oxoglutarate <=> Phenylpyruvate + L-Glutamate (R00694, EC 2.6.1.1, 2.6.1.9). Catalysed by aspartate aminotransferase: DS731_11670; histidinol-phosphate aminotransferase: hisC, DS731_15875, DS731_17305.

Tyrosine biosynthesis, chorismate => HPP => tyrosine (module M00025, partly present)
(1) Chorismate => Prephenate. Reaction R01715 (pheA, tyrA), as in step 1 of module M00024.
(2) Prephenate => 3-(4-Hydroxyphenyl)pyruvate. Prephenate + NAD+ <=> 3-(4-Hydroxyphenyl)pyruvate + CO2 + NADH + H+ (R01728, EC 1.3.1.12). Catalysed by chorismate mutase / prephenate dehydrogenase: tyrA.
(3) 3-(4-Hydroxyphenyl)pyruvate => L-Tyrosine. L-Tyrosine + 2-Oxoglutarate <=> 3-(4-Hydroxyphenyl)pyruvate + L-Glutamate (R00734, EC 2.6.1.1, 2.6.1.9). Catalysed by aspartate aminotransferase: DS731_11670; histidinol-phosphate aminotransferase: hisC, DS731_15875, DS731_17305.

Isoleucine biosynthesis, pyruvate => 2-oxobutanoate (module M00535, partly present)
(1) Pyruvate => (R)-2-Methylmalate. Reaction R07399. No gene is listed for this step.
(2) (R)-2-Methylmalate => 2-Methylmaleate. (R)-2-Methylmalate <=> 2-Methylmaleate + H2O (R03896, EC 4.2.1.35). Catalysed by 3-isopropylmalate/(R)-2-methylmalate dehydratase large subunit: leuC (DS731_05840); 3-isopropylmalate/(R)-2-methylmalate dehydratase small subunit: leuD (DS731_05835).
(3) 2-Methylmaleate => D-erythro-3-Methylmalate. 2-Methylmaleate + H2O <=> D-erythro-3-Methylmalate (R03898, EC 4.2.1.35). Catalysed by 3-isopropylmalate/(R)-2-methylmalate dehydratase large subunit: leuC; 3-isopropylmalate/(R)-2-methylmalate dehydratase small subunit: leuD.
(4) D-erythro-3-Methylmalate => 2-Oxobutanoate. 2-Oxobutanoate + CO2 + NADH + H+ <=> D-erythro-3-Methylmalate + NAD+ (R00994, EC 1.1.1.85). Catalysed by 3-isopropylmalate dehydrogenase: leuB (DS731_05845).

Arginine biosynthesis, ornithine => arginine (module M00844, partly present)
(1) Carbamoyl phosphate + L-Ornithine => L-Citrulline. Carbamoyl phosphate + L-Ornithine <=> Orthophosphate + L-Citrulline (R01398, EC 2.1.3.3). Catalysed by ornithine carbamoyltransferase: DS731_18720.
(2) L-Citrulline + L-Aspartate => N-(L-Arginino)succinate. ATP + L-Citrulline + L-Aspartate <=> AMP + Diphosphate + N-(L-Arginino)succinate (R01954, EC 6.3.4.5). Catalysed by argininosuccinate synthase: DS731_18725.
(3) N-(L-Arginino)succinate => L-Arginine + Fumarate. Reaction R01086. No gene is listed for this step.

Further reactions
L-Threonine => 2-Oxobutanoate. L-Threonine <=> 2-Oxobutanoate + Ammonia (R00996, EC 4.3.1.19). Catalysed by threonine dehydratase: ilvA (DS731_21275).
L-Methionine => S-Adenosyl-L-methionine. Orthophosphate + Diphosphate + S-Adenosyl-L-methionine <=> ATP + L-Methionine + H2O (R00177, EC 2.5.1.6). Catalysed by S-adenosylmethionine synthetase: metK (DS731_04660).
S-Adenosyl-L-homocysteine => S-Ribosyl-L-homocysteine. S-Adenosyl-L-homocysteine + H2O <=> S-Ribosyl-L-homocysteine + Adenine (R00194, EC 3.2.2.9). Catalysed by adenosylhomocysteine nucleosidase: DS731_16150, DS731_17040, DS731_20065.
D-Fructose 6-phosphate <=> D-Fructose 1,6-bisphosphate. ATP + D-Fructose 6-phosphate <=> ADP + D-Fructose 1,6-bisphosphate (R00756, EC 2.7.1.11). Catalysed by 6-phosphofructokinase 1: DS731_10670.
D-Fructose 1,6-bisphosphate <=> D-Glyceraldehyde 3-phosphate. D-Fructose 1,6-bisphosphate <=> Glycerone phosphate + D-Glyceraldehyde 3-phosphate (R01068, EC 4.1.2.13). Catalysed by fructose-bisphosphate aldolase, class I: DS731_04680.
L-Arogenate => L-Phenylalanine. L-Arogenate <=> L-Phenylalanine + H2O + CO2 (R00691, EC 4.2.1.51). Catalysed by chorismate mutase / prephenate dehydratase: pheA.
D-Ribose 5-phosphate => 5-Phospho-alpha-D-ribose 1-diphosphate. ATP + D-Ribose 5-phosphate <=> AMP + 5-Phospho-alpha-D-ribose 1-diphosphate (R01049, EC 2.7.6.1). Catalysed by ribose-phosphate pyrophosphokinase: DS731_13205.
3-Methyl-2-oxobutanoic acid => alpha-Isopropylmalate. alpha-Isopropylmalate + CoA <=> Acetyl-CoA + 3-Methyl-2-oxobutanoic acid + H2O (R01213, EC 2.3.3.13). Catalysed by 2-isopropylmalate synthase: leuA (DS731_05850), leuA (DS731_17075).
alpha-Isopropylmalate => (2R,3S)-3-Isopropylmalate. (2R,3S)-3-Isopropylmalate <=> alpha-Isopropylmalate (R10170, EC 4.2.1.33). Catalysed by 3-isopropylmalate/(R)-2-methylmalate dehydratase large subunit: leuC; 3-isopropylmalate/(R)-2-methylmalate dehydratase small subunit: leuD.
(2R,3S)-3-Isopropylmalate => 4-Methyl-2-oxopentanoate. (2R,3S)-3-Isopropylmalate + NAD+ <=> 4-Methyl-2-oxopentanoate + CO2 + NADH + H+ (R10052, EC 1.1.1.85). Catalysed by 3-isopropylmalate dehydrogenase: leuB.
L-Aspartate <=> Oxaloacetate. L-Aspartate + 2-Oxoglutarate <=> Oxaloacetate + L-Glutamate (R00355, EC 2.6.1.1). Catalysed by aspartate aminotransferase: DS731_11670.
L-Aspartate => L-Asparagine. ATP + L-Aspartate + L-Glutamine + H2O <=> AMP + Diphosphate + L-Asparagine + L-Glutamate (R00578, EC 6.3.5.4). Catalysed by asparagine synthase (glutamine-hydrolysing): DS731_04610, DS731_07595.
L-Glutamate => L-Glutamine. ATP + L-Glutamate + Ammonia <=> ADP + Orthophosphate + L-Glutamine (R00253, EC 6.3.1.2). Catalysed by glutamine synthetase: DS731_16255.
L-Glutamine => L-Glutamate. 2 L-Glutamate + NADP+ <=> L-Glutamine + 2-Oxoglutarate + NADPH + H+ (R00114, EC 1.4.1.13). Catalysed by glutamate synthase (NADPH) large chain: gltB (DS731_16120); glutamate synthase (NADPH) small chain: DS731_16125.
Glycine <=> L-Serine. 5,10-Methylenetetrahydrofolate + Glycine + H2O <=> Tetrahydrofolate + L-Serine (R00945, EC 2.1.2.1). Catalysed by glycine hydroxymethyltransferase: DS731_14175, DS731_15005.
L-Serine => Pyruvate. L-Serine <=> Pyruvate + Ammonia (R00220, EC 4.3.1.17, 4.3.1.19). Catalysed by L-serine dehydratase: DS731_10745; threonine dehydratase: ilvA.
2-Oxoglutarate <=> L-Glutamate. L-Alanine + 2-Oxoglutarate <=> Pyruvate + L-Glutamate (R00258, EC 2.6.1.2). Catalysed by alanine-synthesizing transaminase: DS731_11800.
(S)-1-Pyrroline-5-carboxylate => L-Proline. L-Proline + NAD+ <=> (S)-1-Pyrroline-5-carboxylate + NADH + H+ (R01248, EC 1.5.1.2). Catalysed by pyrroline-5-carboxylate reductase: DS731_15835.
O-Phospho-L-serine => L-Cysteine. O-Phospho-L-serine + Hydrogen sulfide <=> L-Cysteine + Orthophosphate (R07274, EC 2.5.1.47). Catalysed by cysteine synthase: cysK, DS731_17180.
L-Phenylalanine => L-Tyrosine. Tetrahydrobiopterin + L-Phenylalanine + Oxygen <=> Dihydrobiopterin + L-Tyrosine + H2O (R01795, EC 1.14.16.1). Catalysed by phenylalanine-4-hydroxylase: DS731_06905.
L-Histidinol => L-Histidine. L-Histidinol + 2 NAD+ + H2O <=> L-Histidine + 2 NADH + 2 H+ (R01158, EC 1.1.1.23). Catalysed by histidinol dehydrogenase: hisD.
L-Leucine <=> 4-Methyl-2-oxopentanoate. L-Leucine + 2-Oxoglutarate <=> 4-Methyl-2-oxopentanoate + L-Glutamate (R01090, EC 2.6.1.42). Catalysed by branched-chain amino acid aminotransferase: DS731_20155, DS731_21285.

Modules complete in this genome
Valine/isoleucine biosynthesis, pyruvate => valine / 2-oxobutanoate => isoleucine (M00019)
Serine biosynthesis, glycerate-3P => serine (M00020)
Cysteine biosynthesis, serine => cysteine (M00021)
Shikimate pathway, phosphoenolpyruvate + erythrose-4P => chorismate (M00022)
Tryptophan biosynthesis, chorismate => tryptophan (M00023)
Histidine biosynthesis, PRPP => histidine (M00026)
Citrate cycle, first carbon oxidation, oxaloacetate => 2-oxoglutarate (M00010)
Glycolysis, core module involving three-carbon compounds (M00002)
PRPP biosynthesis, ribose-5P => PRPP (M00005)
Pentose phosphate pathway, non-oxidative phase, fructose-6P => ribose-5P (M00007)
Proline biosynthesis, glutamate => proline (M00015)
Lysine biosynthesis, succinyl-DAP pathway, aspartate => lysine (M00016)
Threonine biosynthesis, aspartate => homoserine => threonine (M00018)
Isoleucine biosynthesis, threonine => 2-oxobutanoate => isoleucine (M00570)
Leucine biosynthesis, 2-oxoisovalerate => 2-oxoisocaproate (M00432)
